Glutathione metabolism in Acinetobacter baumannii strain 470.2423
Subsystem of iCN718 strain model 470.2423, a genome-scale metabolic model of Acinetobacter baumannii strain 470.2423. It holds 5 reactions and 8 genes.

reaction | equation | compartment | EC | gene rule | PMID
AMPTASECG: Alanyl aminopeptidase (cys-gly) | Cys Gly C5H10N2O3S + H2O -> L-Cysteine + Glycine | cytosol | 3.4.11.1, 3.4.11.2, 3.4.11.23 | ABAYE3540 or ABAYE1469 or ABAYE1209 | -
GLUCYS: Gamma-glutamylcysteine synthetase | ATP C10H12N5O13P3 + L-Cysteine + L-Glutamate <-> ADP C10H12N5O10P2 + Gamma-L-Glutamyl-L-cysteine + H+ + Phosphate | cytosol | 6.3.2.2 | ABAYE0116 | -
GTHS: Glutathione synthetase | ATP C10H12N5O13P3 + Gamma-L-Glutamyl-L-cysteine + Glycine <-> ADP C10H12N5O10P2 + Reduced glutathione + H+ + Phosphate | cytosol | 6.3.2.3 | ABAYE0147 | -
GTHPi: Glutathione peridoxase | 2 Reduced glutathione + Hydrogen peroxide <-> Oxidized glutathione + 2 H2O | cytosol | 1.11.1.9 | ABAYE2184 or ABAYE3713 | -
GTHRDH_syn: Glutathione hydralase (periplasmic) | Reduced glutathione + H2O -> Cys Gly C5H10N2O3S + L-Glutamate | cytosol | 3.4.19, 3.4.19.13 | ABAYE2905 | -

Genes: ABAYE3540, ABAYE1469, ABAYE1209, ABAYE2184, ABAYE3713, ABAYE2905, ABAYE0116, ABAYE0147